Biosynthesis of amino acids - Koleobacter methoxysyntrophicus
KEGG pathway kme01230
Organism: Koleobacter methoxysyntrophicus (Prokaryotes > Bacteria > Clostridia > Koleobacter)
The steps and any description are KEGG's general ones. This genome's genes are matched to them by orthology.
Class: Pathway map

Valine/isoleucine biosynthesis, pyruvate => valine / 2-oxobutanoate => isoleucine (module M00019, complete in this genome)
1) Pyruvate => (S)-2-Acetolactate. (S)-2-Acetolactate + CO2 <=> 2 Pyruvate (R00226, EC 2.2.1.6). Catalysed by acetolactate synthase I/II/III large subunit: ilvB_1 (H0A61_00472), ilvB_2 (H0A61_02705), ilvB_3 (H0A61_02712); acetolactate synthase I/III small subunit: ilvH_1 (H0A61_00175), ilvH_2 (H0A61_02711).
2) (S)-2-Acetolactate <=> 3-Hydroxy-3-methyl-2-oxobutanoic acid (R05071, EC 1.1.1.86). Catalysed by ketol-acid reductoisomerase: ilvC (H0A61_02710).
3) 3-Hydroxy-3-methyl-2-oxobutanoic acid => (R)-2,3-Dihydroxy-3-methylbutanoate. (R)-2,3-Dihydroxy-3-methylbutanoate + NADP+ <=> 3-Hydroxy-3-methyl-2-oxobutanoic acid + NADPH + H+ (R04440, EC 1.1.1.86). Catalysed by ketol-acid reductoisomerase: ilvC.
- Alternative to steps 2-3: (S)-2-Acetolactate => (R)-2,3-Dihydroxy-3-methylbutanoate. (R)-2,3-Dihydroxy-3-methylbutanoate + NADP+ <=> (S)-2-Acetolactate + NADPH + H+ (R04439, EC 1.1.1.86). Catalysed by ketol-acid reductoisomerase: ilvC.
4) (R)-2,3-Dihydroxy-3-methylbutanoate => 3-Methyl-2-oxobutanoic acid. (R)-2,3-Dihydroxy-3-methylbutanoate <=> 3-Methyl-2-oxobutanoic acid + H2O (R04441, EC 4.2.1.9). Catalysed by dihydroxy-acid dehydratase: ilvD (H0A61_00745).
5) 3-Methyl-2-oxobutanoic acid <=> L-Valine. L-Valine + 2-Oxoglutarate <=> 3-Methyl-2-oxobutanoic acid + L-Glutamate (R01214, EC 2.6.1.42). Catalysed by branched-chain amino acid aminotransferase: ilvE (H0A61_02704).
6) New starting compound: 2-Oxobutanoate => (S)-2-Aceto-2-hydroxybutanoate. Pyruvate + 2-Oxobutanoate <=> (S)-2-Aceto-2-hydroxybutanoate + CO2 (R08648, EC 2.2.1.6). Catalysed by acetolactate synthase I/II/III large subunit: ilvB_1, ilvB_2, ilvB_3; acetolactate synthase I/III small subunit: ilvH_1, ilvH_2.
7) (S)-2-Aceto-2-hydroxybutanoate <=> (R)-3-Hydroxy-3-methyl-2-oxopentanoate (R05069, EC 1.1.1.86). Catalysed by ketol-acid reductoisomerase: ilvC.
8) (R)-3-Hydroxy-3-methyl-2-oxopentanoate => (R)-2,3-Dihydroxy-3-methylpentanoate. (R)-2,3-Dihydroxy-3-methylpentanoate + NADP+ <=> (R)-3-Hydroxy-3-methyl-2-oxopentanoate + NADPH + H+ (R05068, EC 1.1.1.86). Catalysed by ketol-acid reductoisomerase: ilvC.
9) (R)-2,3-Dihydroxy-3-methylpentanoate => (S)-3-Methyl-2-oxopentanoic acid. (R)-2,3-Dihydroxy-3-methylpentanoate <=> (S)-3-Methyl-2-oxopentanoic acid + H2O (R05070, EC 4.2.1.9). Catalysed by dihydroxy-acid dehydratase: ilvD.
10) (S)-3-Methyl-2-oxopentanoic acid <=> L-Isoleucine. L-Isoleucine + 2-Oxoglutarate <=> (S)-3-Methyl-2-oxopentanoic acid + L-Glutamate (R02199, EC 2.6.1.42). Catalysed by branched-chain amino acid aminotransferase: ilvE.

Lysine biosynthesis, DAP aminotransferase pathway, aspartate => lysine (module M00527, complete in this genome)
1) L-Aspartate => 4-Phospho-L-aspartate. ATP + L-Aspartate <=> ADP + 4-Phospho-L-aspartate (R00480, EC 2.7.2.4). Catalysed by aspartate kinase: H0A61_02147, ask (H0A61_02356).
2) 4-Phospho-L-aspartate => L-Aspartate 4-semialdehyde. L-Aspartate 4-semialdehyde + Orthophosphate + NADP+ <=> 4-Phospho-L-aspartate + NADPH + H+ (R02291, EC 1.2.1.11). Catalysed by aspartate-semialdehyde dehydrogenase: asd (H0A61_02143).
3) L-Aspartate 4-semialdehyde => (2S,4S)-4-Hydroxy-2,3,4,5-tetrahydrodipicolinate. L-Aspartate 4-semialdehyde + Pyruvate <=> (2S,4S)-4-Hydroxy-2,3,4,5-tetrahydrodipicolinate + H2O (R10147, EC 4.3.3.7). Catalysed by 4-hydroxy-tetrahydrodipicolinate synthase: dapA_1 (H0A61_00150).
4) (2S,4S)-4-Hydroxy-2,3,4,5-tetrahydrodipicolinate => 2,3,4,5-Tetrahydrodipicolinate. 2,3,4,5-Tetrahydrodipicolinate + NAD+ + H2O <=> (2S,4S)-4-Hydroxy-2,3,4,5-tetrahydrodipicolinate + NADH + H+ (R04198, EC 1.17.1.8). Catalysed by 4-hydroxy-tetrahydrodipicolinate reductase: dapB (H0A61_02824). Alternatively: 2,3,4,5-Tetrahydrodipicolinate + NADP+ + H2O <=> (2S,4S)-4-Hydroxy-2,3,4,5-tetrahydrodipicolinate + NADPH + H+ (R04199, EC 1.17.1.8). Catalysed by 4-hydroxy-tetrahydrodipicolinate reductase: dapB.
5) 2,3,4,5-Tetrahydrodipicolinate => LL-2,6-Diaminoheptanedioate. LL-2,6-Diaminoheptanedioate + 2-Oxoglutarate <=> 2,3,4,5-Tetrahydrodipicolinate + L-Glutamate + H2O (R07613, EC 2.6.1.83). Catalysed by LL-diaminopimelate aminotransferase: dapL_1 (H0A61_02191), dapL_2 (H0A61_02753).
6) LL-2,6-Diaminoheptanedioate <=> meso-2,6-Diaminoheptanedioate (R02735, EC 5.1.1.7). Catalysed by diaminopimelate epimerase: dapF_1 (H0A61_00373), dapF_2 (H0A61_02190).
7) meso-2,6-Diaminoheptanedioate => L-Lysine. meso-2,6-Diaminoheptanedioate <=> L-Lysine + CO2 (R00451, EC 4.1.1.20). Catalysed by diaminopimelate decarboxylase: lysA (H0A61_02484).

Histidine biosynthesis, PRPP => histidine (module M00026, complete in this genome)
1) 5-Phospho-alpha-D-ribose 1-diphosphate => 1-(5-Phospho-D-ribosyl)-ATP. 1-(5-Phospho-D-ribosyl)-ATP + Diphosphate <=> ATP + 5-Phospho-alpha-D-ribose 1-diphosphate (R01071, EC 2.4.2.17). Catalysed by ATP phosphoribosyltransferase: hisG (H0A61_01991); ATP phosphoribosyltransferase regulatory subunit: hisZ (H0A61_01990).
2) 1-(5-Phospho-D-ribosyl)-ATP => Phosphoribosyl-AMP. 1-(5-Phospho-D-ribosyl)-ATP + H2O <=> Phosphoribosyl-AMP + Diphosphate (R04035, EC 3.6.1.31). Catalysed by phosphoribosyl-AMP cyclohydrolase / phosphoribosyl-ATP pyrophosphohydrolase: hisI (H0A61_01998).
3) Phosphoribosyl-AMP => 5-(5-Phospho-D-ribosylaminoformimino)-1-(5-phosphoribosyl)-imidazole-4-carboxamide. Phosphoribosyl-AMP + H2O <=> 5-(5-Phospho-D-ribosylaminoformimino)-1-(5-phosphoribosyl)-imidazole-4-carboxamide (R04037, EC 3.5.4.19). Catalysed by phosphoribosyl-AMP cyclohydrolase / phosphoribosyl-ATP pyrophosphohydrolase: hisI.
4) 5-(5-Phospho-D-ribosylaminoformimino)-1-(5-phosphoribosyl)-imidazole-4-carboxamide <=> N-(5'-Phospho-D-1'-ribulosylformimino)-5-amino-1-(5''-phospho-D-ribosyl)-4-imidazolecarboxamide (R04640, EC 5.3.1.16). Catalysed by phosphoribosylformimino-5-aminoimidazole carboxamide ribotide isomerase: hisA (H0A61_01996).
5) N-(5'-Phospho-D-1'-ribulosylformimino)-5-amino-1-(5''-phospho-D-ribosyl)-4-imidazolecarboxamide => D-erythro-1-(Imidazol-4-yl)glycerol 3-phosphate. N-(5'-Phospho-D-1'-ribulosylformimino)-5-amino-1-(5''-phospho-D-ribosyl)-4-imidazolecarboxamide + L-Glutamine <=> D-erythro-1-(Imidazol-4-yl)glycerol 3-phosphate + 1-(5'-Phosphoribosyl)-5-amino-4-imidazolecarboxamide + L-Glutamate (R04558, EC 4.3.2.10). Catalysed by imidazole glycerol-phosphate synthase subunit HisF: hisF (H0A61_01997); imidazole glycerol-phosphate synthase subunit HisH: hisH (H0A61_01995).
6) D-erythro-1-(Imidazol-4-yl)glycerol 3-phosphate => 3-(Imidazol-4-yl)-2-oxopropyl phosphate. D-erythro-1-(Imidazol-4-yl)glycerol 3-phosphate <=> 3-(Imidazol-4-yl)-2-oxopropyl phosphate + H2O (R03457, EC 4.2.1.19). Catalysed by imidazoleglycerol-phosphate dehydratase: hisB (H0A61_01994).
7) 3-(Imidazol-4-yl)-2-oxopropyl phosphate => L-Histidinol phosphate. L-Histidinol phosphate + 2-Oxoglutarate <=> 3-(Imidazol-4-yl)-2-oxopropyl phosphate + L-Glutamate (R03243, EC 2.6.1.9). Catalysed by histidinol-phosphate aminotransferase: hisC_1 (H0A61_00787), hisC_2 (H0A61_01993).
8) L-Histidinol phosphate => L-Histidinol. L-Histidinol phosphate + H2O <=> L-Histidinol + Orthophosphate (R03013, EC 3.1.3.15). Catalysed by histidinol-phosphatase (PHP family): hisK_1 (H0A61_00013), hisK_2 (H0A61_00156).
9) L-Histidinol => L-Histidinal. L-Histidinol + NAD+ <=> L-Histidinal + NADH + H+ (R03012, EC 1.1.1.23). Catalysed by histidinol dehydrogenase: hisD (H0A61_01992).
10) L-Histidinal => L-Histidine. L-Histidinal + H2O + NAD+ <=> L-Histidine + NADH + H+ (R01163, EC 1.1.1.23). Catalysed by histidinol dehydrogenase: hisD.

Shikimate pathway, phosphoenolpyruvate + erythrose-4P => chorismate (module M00022, complete in this genome)
1) Phosphoenolpyruvate + D-Erythrose 4-phosphate => 2-Dehydro-3-deoxy-D-arabino-heptonate 7-phosphate. Phosphoenolpyruvate + D-Erythrose 4-phosphate + H2O <=> 2-Dehydro-3-deoxy-D-arabino-heptonate 7-phosphate + Orthophosphate (R01826, EC 2.5.1.54). Catalysed by 3-deoxy-7-phosphoheptulonate synthase: aroF (H0A61_01819).
2) 2-Dehydro-3-deoxy-D-arabino-heptonate 7-phosphate => 3-Dehydroquinate. 2-Dehydro-3-deoxy-D-arabino-heptonate 7-phosphate <=> 3-Dehydroquinate + Orthophosphate (R03083, EC 4.2.3.4). Catalysed by 3-dehydroquinate synthase: aroB (H0A61_02829).
3) 3-Dehydroquinate => 3-Dehydroshikimate. 3-Dehydroquinate <=> 3-Dehydroshikimate + H2O (R03084, EC 4.2.1.10). Catalysed by 3-dehydroquinate dehydratase II: yqhS (H0A61_02424).
4) 3-Dehydroshikimate => Shikimate. Shikimate + NADP+ <=> 3-Dehydroshikimate + NADPH + H+ (R02413, EC 1.1.1.25). Catalysed by shikimate dehydrogenase: aroE (H0A61_02423).
5) Shikimate => Shikimate 3-phosphate. ATP + Shikimate <=> ADP + Shikimate 3-phosphate (R02412, EC 2.7.1.71). Catalysed by shikimate kinase: aroK (H0A61_01762).
6) Shikimate 3-phosphate => 5-O-(1-Carboxyvinyl)-3-phosphoshikimate. Phosphoenolpyruvate + Shikimate 3-phosphate <=> Orthophosphate + 5-O-(1-Carboxyvinyl)-3-phosphoshikimate (R03460, EC 2.5.1.19). Catalysed by 3-phosphoshikimate 1-carboxyvinyltransferase: aroA1 (H0A61_01821).
7) 5-O-(1-Carboxyvinyl)-3-phosphoshikimate => Chorismate. 5-O-(1-Carboxyvinyl)-3-phosphoshikimate <=> Chorismate + Orthophosphate (R01714, EC 4.2.3.5). Catalysed by chorismate synthase: aroC (H0A61_02830).

Tryptophan biosynthesis, chorismate => tryptophan (module M00023, complete in this genome)
1) Chorismate => Anthranilate. Chorismate + Ammonia <=> Anthranilate + Pyruvate + H2O (R00985, EC 4.1.3.27). Catalysed by anthranilate synthase component I: trpE (H0A61_00406); anthranilate synthase/phosphoribosyltransferase: trpGD (H0A61_00405). Alternatively: Chorismate + L-Glutamine <=> Anthranilate + Pyruvate + L-Glutamate (R00986, EC 4.1.3.27). Catalysed by anthranilate synthase component I: trpE; anthranilate synthase/phosphoribosyltransferase: trpGD.
2) Anthranilate => N-(5-Phospho-D-ribosyl)anthranilate. N-(5-Phospho-D-ribosyl)anthranilate + Diphosphate <=> Anthranilate + 5-Phospho-alpha-D-ribose 1-diphosphate (R01073, EC 2.4.2.18). Catalysed by anthranilate synthase/phosphoribosyltransferase: trpGD.
3) N-(5-Phospho-D-ribosyl)anthranilate <=> 1-(2-Carboxyphenylamino)-1-deoxy-D-ribulose 5-phosphate (R03509, EC 5.3.1.24). Catalysed by phosphoribosylanthranilate isomerase: trpF (H0A61_00403).
4) 1-(2-Carboxyphenylamino)-1-deoxy-D-ribulose 5-phosphate => Indoleglycerol phosphate. 1-(2-Carboxyphenylamino)-1-deoxy-D-ribulose 5-phosphate <=> Indoleglycerol phosphate + CO2 + H2O (R03508, EC 4.1.1.48). Catalysed by indole-3-glycerol phosphate synthase: trpC (H0A61_00404).
5) Indoleglycerol phosphate => L-Tryptophan. L-Serine + Indoleglycerol phosphate <=> L-Tryptophan + D-Glyceraldehyde 3-phosphate + H2O (R02722, EC 4.2.1.20). Catalysed by tryptophan synthase alpha chain: trpA (H0A61_00401); tryptophan synthase beta chain: trpB (H0A61_00402).

Glycolysis, core module involving three-carbon compounds (module M00002, complete in this genome)
1) Glycerone phosphate <=> D-Glyceraldehyde 3-phosphate. D-Glyceraldehyde 3-phosphate <=> Glycerone phosphate (R01015, EC 5.3.1.1). Catalysed by triosephosphate isomerase (TIM): tpiA (H0A61_02864).
2) D-Glyceraldehyde 3-phosphate <=> 3-Phospho-D-glyceroyl phosphate. D-Glyceraldehyde 3-phosphate + Orthophosphate + NAD+ <=> 3-Phospho-D-glyceroyl phosphate + NADH + H+ (R01061, EC 1.2.1.12). Catalysed by glyceraldehyde 3-phosphate dehydrogenase (phosphorylating): gap_1 (H0A61_00390), gap_2 (H0A61_02867).
3) 3-Phospho-D-glyceroyl phosphate <=> 3-Phospho-D-glycerate. ATP + 3-Phospho-D-glycerate <=> ADP + 3-Phospho-D-glyceroyl phosphate (R01512, EC 2.7.2.3). Catalysed by phosphoglycerate kinase: pgk (H0A61_02865).
4) 3-Phospho-D-glycerate <=> 2-Phospho-D-glycerate. 2-Phospho-D-glycerate <=> 3-Phospho-D-glycerate (R01518, EC 5.4.2.12). Catalysed by 2,3-bisphosphoglycerate-independent phosphoglycerate mutase: gpmI (H0A61_02863).
5) 2-Phospho-D-glycerate <=> Phosphoenolpyruvate. 2-Phospho-D-glycerate <=> Phosphoenolpyruvate + H2O (R00658, EC 4.2.1.11). Catalysed by enolase 1/2/3: eno (H0A61_02862).
6) Phosphoenolpyruvate => Pyruvate. ATP + Pyruvate <=> ADP + Phosphoenolpyruvate (R00200, EC 2.7.1.40). Catalysed by pyruvate kinase: pyk (H0A61_02715).

Threonine biosynthesis, aspartate => homoserine => threonine (module M00018, complete in this genome)
1) L-Aspartate => 4-Phospho-L-aspartate. Reaction R00480 (H0A61_02147, ask), as in step 1 of module M00527.
2) 4-Phospho-L-aspartate => L-Aspartate 4-semialdehyde. Reaction R02291 (asd), as in step 2 of module M00527.
3) L-Aspartate 4-semialdehyde => L-Homoserine. L-Homoserine + NAD+ <=> L-Aspartate 4-semialdehyde + NADH + H+ (R01773, EC 1.1.1.3). Catalysed by homoserine dehydrogenase: hom (H0A61_02144). Alternatively: L-Homoserine + NADP+ <=> L-Aspartate 4-semialdehyde + NADPH + H+ (R01775, EC 1.1.1.3). Catalysed by homoserine dehydrogenase: hom.
4) L-Homoserine => O-Phospho-L-homoserine. ATP + L-Homoserine <=> ADP + O-Phospho-L-homoserine (R01771, EC 2.7.1.39). Catalysed by homoserine kinase: thrB (H0A61_02146).
5) O-Phospho-L-homoserine => L-Threonine. O-Phospho-L-homoserine + H2O <=> L-Threonine + Orthophosphate (R01466, EC 4.2.3.1). Catalysed by threonine synthase: thrC_1 (H0A61_00744), thrC_2 (H0A61_02145).

Pentose phosphate pathway, non-oxidative phase, fructose-6P => ribose-5P (module M00007, complete in this genome)
1) D-Fructose 6-phosphate + D-Glyceraldehyde 3-phosphate <=> D-Erythrose 4-phosphate + D-Xylulose 5-phosphate (R01067, EC 2.2.1.1). Catalysed by transketolase: dxs_2 (H0A61_02779), cbbT (H0A61_02780).
2) D-Erythrose 4-phosphate + D-Fructose 6-phosphate <=> Sedoheptulose 7-phosphate + D-Glyceraldehyde 3-phosphate. Sedoheptulose 7-phosphate + D-Glyceraldehyde 3-phosphate <=> D-Erythrose 4-phosphate + D-Fructose 6-phosphate (R08575, EC 2.2.1.2). Catalysed by transaldolase: tal (H0A61_00768).
3) Sedoheptulose 7-phosphate + D-Glyceraldehyde 3-phosphate <=> D-Ribose 5-phosphate + D-Xylulose 5-phosphate (R01641, EC 2.2.1.1). Catalysed by transketolase: dxs_2, cbbT.
4) D-Xylulose 5-phosphate <=> D-Ribulose 5-phosphate. D-Ribulose 5-phosphate <=> D-Xylulose 5-phosphate (R01529, EC 5.1.3.1). Catalysed by ribulose-phosphate 3-epimerase: rpe (H0A61_02207).
5) D-Ribulose 5-phosphate <=> D-Ribose 5-phosphate. D-Ribose 5-phosphate <=> D-Ribulose 5-phosphate (R01056, EC 5.3.1.6). Catalysed by ribose 5-phosphate isomerase B: ywlF (H0A61_00664).

Citrate cycle, first carbon oxidation, oxaloacetate => 2-oxoglutarate (module M00010, complete in this genome)
1) Oxaloacetate + Acetyl-CoA => Citrate. Citrate + CoA <=> Acetyl-CoA + H2O + Oxaloacetate (R00351, EC 2.3.3.5). Catalysed by 2-methylcitrate synthase: prpC1 (H0A61_00354).
2) Citrate => Isocitrate. Citrate <=> cis-Aconitate + H2O (R01325, EC 4.2.1.3). Catalysed by aconitate hydratase A / 2-methylisocitrate dehydratase: leuC (H0A61_00352). Then: Isocitrate <=> cis-Aconitate + H2O (R01900, EC 4.2.1.3). Catalysed by aconitate hydratase A / 2-methylisocitrate dehydratase: leuC. Alternatively: Citrate <=> Isocitrate (R01324, EC 4.2.1.3). Catalysed by aconitate hydratase A / 2-methylisocitrate dehydratase: leuC.
3) Isocitrate => 2-Oxoglutarate. Isocitrate + NAD+ <=> 2-Oxoglutarate + CO2 + NADH + H+ (R00709, EC 1.1.1.41). Catalysed by isocitrate dehydrogenase (NAD+): icd (H0A61_00353).

Arginine biosynthesis, ornithine => arginine (module M00844, complete in this genome)
1) Carbamoyl phosphate + L-Ornithine => L-Citrulline. Carbamoyl phosphate + L-Ornithine <=> Orthophosphate + L-Citrulline (R01398, EC 2.1.3.3). Catalysed by ornithine carbamoyltransferase: argF (H0A61_00619).
2) L-Citrulline + L-Aspartate => N-(L-Arginino)succinate. ATP + L-Citrulline + L-Aspartate <=> AMP + Diphosphate + N-(L-Arginino)succinate (R01954, EC 6.3.4.5). Catalysed by argininosuccinate synthase: argG (H0A61_00618).
3) N-(L-Arginino)succinate => L-Arginine + Fumarate. N-(L-Arginino)succinate <=> Fumarate + L-Arginine (R01086, EC 4.3.2.1). Catalysed by argininosuccinate lyase: argH (H0A61_00617).

Cysteine biosynthesis, serine => cysteine (module M00021, complete in this genome)
1) L-Serine => O-Acetyl-L-serine. L-Serine + Acetyl-CoA <=> O-Acetyl-L-serine + CoA (R00586, EC 2.3.1.30). Catalysed by serine O-acetyltransferase: cysE (H0A61_01297).
2) O-Acetyl-L-serine + Hydrogen sulfide => L-Cysteine. O-Acetyl-L-serine + Hydrogen sulfide <=> L-Cysteine + Acetate (R00897, EC 2.5.1.47). Catalysed by cysteine synthase: cysK (H0A61_02358).

Phenylalanine biosynthesis, chorismate => phenylpyruvate => phenylalanine (module M00024, partly present)
1) Chorismate <=> Prephenate (R01715, EC 5.4.99.5). Catalysed by chorismate mutase: aroH (H0A61_02512); chorismate mutase: H0A61_02142.
2) Prephenate => Phenylpyruvate. Prephenate <=> Phenylpyruvate + H2O + CO2 (R01373, EC 4.2.1.51). Catalysed by prephenate dehydratase: pheA (H0A61_01818).
3) Phenylpyruvate => L-Phenylalanine. L-Phenylalanine + 2-Oxoglutarate <=> Phenylpyruvate + L-Glutamate (R00694, EC 2.6.1.1, 2.6.1.9). Catalysed by aspartate aminotransferase: H0A61_02529; histidinol-phosphate aminotransferase: hisC_1, hisC_2.

Tyrosine biosynthesis, chorismate => HPP => tyrosine (module M00025, partly present)
1) Chorismate => Prephenate. Reaction R01715 (aroH, H0A61_02142), as in step 1 of module M00024.
2) Prephenate => 3-(4-Hydroxyphenyl)pyruvate. Prephenate + NAD+ <=> 3-(4-Hydroxyphenyl)pyruvate + CO2 + NADH + H+ (R01728, EC 1.3.1.12). Catalysed by prephenate dehydrogenase: tyrC (H0A61_01820).
3) 3-(4-Hydroxyphenyl)pyruvate => L-Tyrosine. L-Tyrosine + 2-Oxoglutarate <=> 3-(4-Hydroxyphenyl)pyruvate + L-Glutamate (R00734, EC 2.6.1.1, 2.6.1.9). Catalysed by aspartate aminotransferase: H0A61_02529; histidinol-phosphate aminotransferase: hisC_1, hisC_2.

Formaldehyde assimilation, ribulose monophosphate pathway (module M00345, partly present)
1) D-Ribulose 5-phosphate + Formaldehyde <=> D-arabino-Hex-3-ulose 6-phosphate. Reaction R05338. No gene is listed for this step.
2) D-arabino-Hex-3-ulose 6-phosphate <=> D-Fructose 6-phosphate (R05339, EC 5.3.1.27). Catalysed by 6-phospho-3-hexuloisomerase: H0A61_02041.
3) D-Fructose 6-phosphate <=> D-Fructose 1,6-bisphosphate. ATP + D-Fructose 6-phosphate <=> ADP + D-Fructose 1,6-bisphosphate (R00756, EC 2.7.1.11). Catalysed by 6-phosphofructokinase 1: pfkA (H0A61_02716).
4) D-Fructose 1,6-bisphosphate <=> D-Glyceraldehyde 3-phosphate. D-Fructose 1,6-bisphosphate <=> Glycerone phosphate + D-Glyceraldehyde 3-phosphate (R01068, EC 4.1.2.13). Catalysed by fructose 1,6-bisphosphate aldolase/phosphatase: fbp (H0A61_00088); fructose-bisphosphate aldolase, class II: fba (H0A61_00769).

Isoleucine biosynthesis, pyruvate => 2-oxobutanoate (module M00535, partly present)
1) Pyruvate => (R)-2-Methylmalate. Reaction R07399. No gene is listed for this step.
2) (R)-2-Methylmalate => 2-Methylmaleate. (R)-2-Methylmalate <=> 2-Methylmaleate + H2O (R03896, EC 4.2.1.35). Catalysed by 3-isopropylmalate/(R)-2-methylmalate dehydratase large subunit: dmdA (H0A61_02708); 3-isopropylmalate/(R)-2-methylmalate dehydratase small subunit: dmdB (H0A61_02707).
3) 2-Methylmaleate => D-erythro-3-Methylmalate. 2-Methylmaleate + H2O <=> D-erythro-3-Methylmalate (R03898, EC 4.2.1.35). Catalysed by 3-isopropylmalate/(R)-2-methylmalate dehydratase large subunit: dmdA; 3-isopropylmalate/(R)-2-methylmalate dehydratase small subunit: dmdB.
4) D-erythro-3-Methylmalate => 2-Oxobutanoate. 2-Oxobutanoate + CO2 + NADH + H+ <=> D-erythro-3-Methylmalate + NAD+ (R00994, EC 1.1.1.85). Catalysed by 3-isopropylmalate dehydrogenase: leuB (H0A61_02706).

Serine biosynthesis, glycerate-3P => serine (module M00020, partly present)
1) 3-Phospho-D-glycerate <=> 3-Phosphonooxypyruvate. 3-Phospho-D-glycerate + NAD+ <=> 3-Phosphonooxypyruvate + NADH + H+ (R01513, EC 1.1.1.95). Catalysed by D-3-phosphoglycerate dehydrogenase / 2-oxoglutarate reductase: H0A61_00608, H0A61_01640, serA (H0A61_02412).
2) 3-Phosphonooxypyruvate <=> O-Phospho-L-serine. Reaction R04173. No gene is listed for this step.
3) O-Phospho-L-serine => L-Serine. O-Phospho-L-serine + H2O <=> L-Serine + Orthophosphate (R00582, EC 3.1.3.3). Catalysed by phosphoserine phosphatase: pspA_2 (H0A61_02415).

Further reactions
- N-Succinyl-LL-2,6-diaminoheptanedioate => LL-2,6-Diaminoheptanedioate. N-Succinyl-LL-2,6-diaminoheptanedioate + H2O <=> Succinate + LL-2,6-Diaminoheptanedioate (R02734, EC 3.5.1.18). Catalysed by succinyl-diaminopimelate desuccinylase: H0A61_00413, dapE_2 (H0A61_01634).
- L-Homocysteine => L-Methionine. 5-Methyltetrahydrofolate + L-Homocysteine <=> Tetrahydrofolate + L-Methionine (R00946, EC 2.1.1.13). Catalysed by 5-methyltetrahydrofolate--homocysteine methyltransferase: metH_3 (H0A61_00840).
- L-Glutamate => N-Acetyl-L-glutamate. Acetyl-CoA + L-Glutamate <=> CoA + N-Acetyl-L-glutamate (R00259, EC 2.3.1.1). Catalysed by amino-acid N-acetyltransferase: argA (H0A61_02506).
- L-2-Amino-6-oxoheptanedioate => meso-2,6-Diaminoheptanedioate. meso-2,6-Diaminoheptanedioate + NADP+ + H2O <=> L-2-Amino-6-oxoheptanedioate + Ammonia + NADPH + H+ (R02755, EC 1.4.1.16). Catalysed by diaminopimelate dehydrogenase: ddh (H0A61_00374).
- L-Threonine => 2-Oxobutanoate. L-Threonine <=> 2-Oxobutanoate + Ammonia (R00996, EC 4.3.1.19). Catalysed by threonine dehydratase: tdcB (H0A61_00849).
- L-Methionine => S-Adenosyl-L-methionine. Orthophosphate + Diphosphate + S-Adenosyl-L-methionine <=> ATP + L-Methionine + H2O (R00177, EC 2.5.1.6). Catalysed by S-adenosylmethionine synthetase: metK (H0A61_01777).
- S-Adenosyl-L-homocysteine => S-Ribosyl-L-homocysteine. S-Adenosyl-L-homocysteine + H2O <=> S-Ribosyl-L-homocysteine + Adenine (R00194, EC 3.2.2.9). Catalysed by adenosylhomocysteine nucleosidase: mtnN (H0A61_02181).
- L-Arginine => L-Ornithine + Urea. L-Arginine + H2O <=> L-Ornithine + Urea (R00551, EC 3.5.3.1). Catalysed by arginase: rocF (H0A61_01389).
- (S)-1-Pyrroline-5-carboxylate => L-Proline. L-Proline + NADP+ <=> (S)-1-Pyrroline-5-carboxylate + NADPH + H+ (R01251, EC 1.5.1.2). Catalysed by pyrroline-5-carboxylate reductase: proC_1 (H0A61_00883).
- L-Arogenate => L-Phenylalanine. L-Arogenate <=> L-Phenylalanine + H2O + CO2 (R00691, EC 4.2.1.51). Catalysed by prephenate dehydratase: pheA.
- D-Ribose 5-phosphate => 5-Phospho-alpha-D-ribose 1-diphosphate. ATP + D-Ribose 5-phosphate <=> AMP + 5-Phospho-alpha-D-ribose 1-diphosphate (R01049, EC 2.7.6.1). Catalysed by ribose-phosphate pyrophosphokinase: prs (H0A61_00846).
- 3-Methyl-2-oxobutanoic acid => alpha-Isopropylmalate. alpha-Isopropylmalate + CoA <=> Acetyl-CoA + 3-Methyl-2-oxobutanoic acid + H2O (R01213, EC 2.3.3.13). Catalysed by 2-isopropylmalate synthase: leuA (H0A61_02709).
- alpha-Isopropylmalate => (2R,3S)-3-Isopropylmalate. (2R,3S)-3-Isopropylmalate <=> alpha-Isopropylmalate (R10170, EC 4.2.1.33). Catalysed by 3-isopropylmalate/(R)-2-methylmalate dehydratase large subunit: dmdA; 3-isopropylmalate/(R)-2-methylmalate dehydratase small subunit: dmdB.
- (2R,3S)-3-Isopropylmalate => 4-Methyl-2-oxopentanoate. (2R,3S)-3-Isopropylmalate + NAD+ <=> 4-Methyl-2-oxopentanoate + CO2 + NADH + H+ (R10052, EC 1.1.1.85). Catalysed by 3-isopropylmalate dehydrogenase: leuB.
- L-Aspartate <=> Oxaloacetate. L-Aspartate + 2-Oxoglutarate <=> Oxaloacetate + L-Glutamate (R00355, EC 2.6.1.1). Catalysed by aspartate aminotransferase: H0A61_02529.
- L-Aspartate => L-Asparagine. ATP + L-Aspartate + L-Glutamine + H2O <=> AMP + Diphosphate + L-Asparagine + L-Glutamate (R00578, EC 6.3.5.4). Catalysed by asparagine synthase (glutamine-hydrolysing): asnB (H0A61_02858).
- L-Glutamate => L-Glutamine. ATP + L-Glutamate + Ammonia <=> ADP + Orthophosphate + L-Glutamine (R00253, EC 6.3.1.2). Catalysed by glutamine synthetase: glnA_1 (H0A61_01185), glnA_2 (H0A61_02074).
- L-Threonine <=> Glycine. L-Threonine <=> Glycine + Acetaldehyde (R00751, EC 4.1.2.48). Catalysed by threonine aldolase: ltaA (H0A61_02398).
- Glycine <=> L-Serine. 5,10-Methylenetetrahydrofolate + Glycine + H2O <=> Tetrahydrofolate + L-Serine (R00945, EC 2.1.2.1). Catalysed by glycine hydroxymethyltransferase: glyA (H0A61_00663).
- L-Serine => Pyruvate. L-Serine <=> Pyruvate + Ammonia (R00220, EC 4.3.1.19). Catalysed by threonine dehydratase: tdcB.
- (S)-1-Pyrroline-5-carboxylate => L-Proline. L-Proline + NAD+ <=> (S)-1-Pyrroline-5-carboxylate + NADH + H+ (R01248, EC 1.5.1.2). Catalysed by pyrroline-5-carboxylate reductase: proC_1.
- O-Phospho-L-serine => L-Cysteine. O-Phospho-L-serine + Hydrogen sulfide <=> L-Cysteine + Orthophosphate (R07274, EC 2.5.1.47). Catalysed by cysteine synthase: cysK.
- L-Histidinol => L-Histidine. L-Histidinol + 2 NAD+ + H2O <=> L-Histidine + 2 NADH + 2 H+ (R01158, EC 1.1.1.23). Catalysed by histidinol dehydrogenase: hisD.
- L-Leucine <=> 4-Methyl-2-oxopentanoate. L-Leucine + 2-Oxoglutarate <=> 4-Methyl-2-oxopentanoate + L-Glutamate (R01090, EC 2.6.1.42). Catalysed by branched-chain amino acid aminotransferase: ilvE.

Modules complete in this genome
- Lysine biosynthesis, DAP dehydrogenase pathway, aspartate => lysine (M00526)
- Lysine biosynthesis, DAP aminotransferase pathway, aspartate => lysine (M00527)
- Valine/isoleucine biosynthesis, pyruvate => valine / 2-oxobutanoate => isoleucine (M00019)
- Cysteine biosynthesis, serine => cysteine (M00021)
- Shikimate pathway, phosphoenolpyruvate + erythrose-4P => chorismate (M00022)
- Tryptophan biosynthesis, chorismate => tryptophan (M00023)
- Histidine biosynthesis, PRPP => histidine (M00026)
- Citrate cycle, first carbon oxidation, oxaloacetate => 2-oxoglutarate (M00010)
- Glycolysis, core module involving three-carbon compounds (M00002)
- PRPP biosynthesis, ribose-5P => PRPP (M00005)
- Pentose phosphate pathway, non-oxidative phase, fructose-6P => ribose-5P (M00007)
- Threonine biosynthesis, aspartate => homoserine => threonine (M00018)
- Isoleucine biosynthesis, threonine => 2-oxobutanoate => isoleucine (M00570)
- Leucine biosynthesis, 2-oxoisovalerate => 2-oxoisocaproate (M00432)
- Arginine biosynthesis, ornithine => arginine (M00844)
